One subsystem of Results_151015_negative_control_0.25_iMM904_NADcorrected_1127_FTHFLm_YPD_g_m_n_c (tlawrence3/Tasmanian-Devil), a genome-scale metabolic model of Saccharomyces cerevisiae S288C: 4 reactions.
The model file names no subsystems; reactions are grouped by the subsystem or pathway that their identifiers have in BiGG, VMH, KEGG or MetaCyc, so a group may be only a fragment of its pathway.

- CO2 [nucleus] <=> CO2 [cytosol]. CO2 nuclear transport via diffusion, no gene assigned.
- Bicarbonate [cytosol] <=> Bicarbonate [nucleus]. Bicarbonate nuclear transport via diffusion, no gene assigned.
- L_Aspartate [cytosol] <=> L_Aspartate [nucleus]. Aspartate nuclear transport via proton symport, no gene assigned.
- L_Aspartate [nucleus] <=> L_Aspartate [cytosol]. L aspartate nuclear transport via diffusion, no gene assigned.

Subsystem: Transport, Nuclear